Cardiolipin Biosynthesis CL(11:0/16:0/i-18:0/i-19:0) (SMP0184842, PW186534)

Organism: Homo sapiens
Category: Metabolite Pathway / Metabolic

Description
Cardiolipin (CL) is an important component of the inner mitochondrial membrane where it constitutes about 20% of the total lipid composition. It is essential for the optimal function of numerous enzymes that are involved in mitochondrial energy metabolism (Wikipedia). Cardiolipin biosynthesis occurs mainly in the mitochondria, but there also exists an alternative synthesis route for CDP-diacylglycerol that takes place in the endoplasmic reticulum. This second route may supplement this pathway. All membrane-localized enzymes are coloured dark green in the image. First, dihydroxyacetone phosphate (or glycerone phosphate) from glycolysis is used by the cytosolic enzyme glycerol-3-phosphate dehydrogenase [NAD(+)] to synthesize sn-glycerol 3-phosphate. Second, the mitochondrial outer membrane enzyme glycerol-3-phosphate acyltransferase esterifies an acyl-group to the sn-1 position of sn-glycerol 3-phosphate to form 1-acyl-sn-glycerol 3-phosphate (lysophosphatidic acid or LPA). Third, the enzyme 1-acyl-sn-glycerol-3-phosphate acyltransferase converts LPA into phosphatidic acid (PA or 1,2-diacyl-sn-glycerol 3-phosphate) by esterifying an acyl-group to the sn-2 position of the glycerol backbone. PA is then transferred to the inner mitochondrial membrane to continue cardiolipin synthesis. Fourth, magnesium-dependent phosphatidate cytidylyltransferase catalyzes the conversion of PA into CDP-diacylglycerol. Fifth, CDP-diacylglycerol--glycerol-3-phosphate 3-phosphatidyltransferase synthesizes phosphatidylglycerophosphate (PGP). Sixth, phosphatidylglycerophosphatase and protein-tyrosine phosphatase dephosphorylates PGP to form phosphatidylglycerol (PG). Last, cardiolipin synthase catalyzes the synthesis of cardiolipin by transferring a phosphatidyl group from a second CDP-diacylglycerol to PG. It requires a divalent metal cation cofactor.

Reactions among these elements
1. Dihydroxyacetone phosphate + NADH => Glycerol 3-phosphate + NAD; enzyme: Glycerol-3-phosphate dehydrogenase [NAD(+)], cytoplasmic (GPD1)

Proteins
Glycerol-3-phosphate dehydrogenase [NAD(+)], cytoplasmic (GPD1, P21695); 1-Acyl-sn-glycerol-3-phosphate acyltransferase epsilon (AGPAT5, Q9NUQ2); Phosphatidate cytidylyltransferase 2 (CDS2, O95674); CDP-diacylglycerol--glycerol-3-phosphate 3-phosphatidyltransferase, mitochondrial (PGS1, Q32NB8); Phosphatidylglycerophosphatase and protein-tyrosine phosphatase 1 (PTPMT1, Q8WUK0); Cardiolipin synthase (CRLS1, Q9UJA2); Glycerol-3-phosphate acyltransferase

Genes in the diagram
GPAM

Metabolites
CDP-DG(i-18:0/i-19:0); Coenzyme A; Cytidine monophosphate; Cytidine triphosphate; Dihydroxyacetone phosphate; Glycerol 3-phosphate; Hydrogen Ion; NAD; NADH; PG(16:0/16:0); Phosphate; Pyrophosphate; Undecanoyl-CoA; Water

References
PMID 16678169, PMID 21173190, PMID 22409430, PMID 18238778, PMID 16460752, PMID 24549054, PMID 7772607, PMID 14702039, PMID 17974005